Vitamins and Cofactor Biosynthesis in Achromobacter
Subsystem of Fig3A_workspace (cristalzucsd/Achromobacter_xylosoxidans), a genome-scale metabolic model of Achromobacter. It holds 3 reactions and 2 genes.
The model file names no subsystems; reactions are grouped by the subsystem or pathway that their identifiers have in BiGG, VMH, KEGG or MetaCyc, so a group may be only a fragment of its pathway.

1. Hydroxymethylpyrimidine kinase (CTP)
   4-Amino-5-hydroxymethyl-2-methylpyrimidine + CTP → 4-Amino-2-methyl-5-phosphomethylpyrimidine + CDP + H+  (cytosol)
   Genes: G_fig_222_273_peg_634 [fig_222_273_peg_634] or G_fig_222_273_peg_635 [fig_222_273_peg_635]

2. Hydroxymethylpyrimidine kinase (UTP)
   4-Amino-5-hydroxymethyl-2-methylpyrimidine + UTP → 4-Amino-2-methyl-5-phosphomethylpyrimidine + H+ + UDP  (cytosol)
   Genes: G_fig_222_273_peg_634 [fig_222_273_peg_634] or G_fig_222_273_peg_635 [fig_222_273_peg_635]

3. Hydroxymethylpyrimidine kinase (GTP)
   4-Amino-5-hydroxymethyl-2-methylpyrimidine + GTP → 4-Amino-2-methyl-5-phosphomethylpyrimidine + GDP + H+  (cytosol)
   Genes: G_fig_222_273_peg_634 [fig_222_273_peg_634] or G_fig_222_273_peg_635 [fig_222_273_peg_635]

Genes: G_fig_222_273_peg_634, G_fig_222_273_peg_635